Ether lipid metabolism in Escherichia coli (strain SE11)
Subsystem of Path2Models BMID000000141156, a genome-scale metabolic model of Escherichia coli (strain SE11). It holds 4 reactions and 1 gene.
The model assigns no subsystems; reactions are grouped by the KEGG pathway of their KEGG reaction, so a group may be only a fragment of its pathway. Arrows are two-way because the pipeline did not curate directions.

1. Plasmanylcholine 2-acylhydrolase (MNXR47457_i), EC 3.1.1.4
   1-alkyl-sn-glycero-3-phosphocholine + fatty acid anion <=> 2-acyl-1-alkyl-sn-glycero-3-phosphocholine + H2O  (intracellular)
   Genes: ECSE_4109
   KEGG R07387

2. Acyl-CoA:1-alkyl-sn-glycero-3-phosphocholine O-acyltransferase (MNXR7814_i), EC 2.3.1.23, 2.3.1.63
   1-alkyl-sn-glycero-3-phosphocholine + acyl-CoA <=> CoA + 2-acyl-1-alkyl-sn-glycero-3-phosphocholine  (intracellular)
   Genes: ECSE_4109
   KEGG R03438

3. Plasmenylethanolamine 2-acylhydrolase (MNXR36416_i), EC 3.1.1.4
   1-(alk-1-enyl)-sn-glycero-3-phosphoethanolamine + fatty acid anion <=> 1-(alk-1-enyl)-2-acyl-sn-glycero-3-phosphoethanolamine + H2O  (intracellular)
   Genes: ECSE_4109
   KEGG R07379

4. Acyl-CoA:1-alkenylglycerophosphoethanolamine O-acyltransferase (MNXR26371_i), EC 2.3.1.121
   CoA + 1-(alk-1-enyl)-2-acyl-sn-glycero-3-phosphoethanolamine <=> acyl-CoA + 1-(alk-1-enyl)-sn-glycero-3-phosphoethanolamine  (intracellular)
   Genes: ECSE_4109
   KEGG R04413